One subsystem of AA6 (Toepfer-Lab/C7-maize-syncom), a genome-scale metabolic model of an organism or community that the file does not name: 21 reactions and 16 genes.
The model file names no subsystems; reactions are grouped by the subsystem or pathway that their identifiers have in BiGG, VMH, KEGG or MetaCyc, so a group may be only a fragment of its pathway.

- 2,3-diketo-5-methylthio-1-phosphopentane <-> 2-Hydroxy-3-keto-5-methylthiopentenyl-1-phosphate in the cytosol. 2;3-diketo-5-methylthiopentyl-1-phosphate enolase (EC 3.1.3.77, 5.3.2.5), no gene assigned.
- H2O + 2-Hydroxy-3-keto-5-methylthiopentenyl-1-phosphate <-> 1,2-Dihydroxy-5-(methylthio)pent-1-en-3-one + Phosphate in the cytosol. 2-hydroxy-3-keto-5-methylthiopentenyl-1-phosphate phosphatase (EC 3.1.3.77, 3.1.3.87), no gene assigned.
- 1,2-Dihydroxy-5-(methylthio)pent-1-en-3-one + O2 -> 2-keto-4-methylthiobutyrate + Formate + 2 H+ in the cytosol. Acireductone dioxygenase (EC 1.13.11.54), no gene assigned.
- L-Cystathionine + H2O -> L-Homocysteine + Ammonium + Pyruvate in the cytosol. Cystathionine b-lyase (EC 4.4.1.8), encoded by WP_079214465.1.
- S-Adenosyl-L-homocysteine + H2O <-> Adenosine + L-Homocysteine in the cytosol. Adenosylhomocysteinase (EC 3.3.1.1), encoded by WP_079217962.1.
- S-Adenosyl-L-methionine + L-Homocysteine -> S-Adenosyl-L-homocysteine + H+ + L-Methionine in the cytosol. Homocysteine S-methyltransferase (EC 2.1.1.10), encoded by WP_079217121.1.
- S-Adenosyl-L-homocysteine + H2O -> Adenine + S-Ribosyl-L-homocysteine in the cytosol. S-adenosylhomocysteine nucleosidase (EC 3.2.2.9), encoded by WP_079217908.1.
- S-Ribosyl-L-homocysteine -> 4,5-dihydroxy-2,3-pentanedione + L-Homocysteine in the cytosol. S-ribosylhomocysteine cleavage enzyme (EC 4.4.1.21), no gene assigned.
- 4,5-dihydroxy-2,3-pentanedione -> (2R,4S)-2-methyl-2,4-dihydroxydihydrofuran-3-one in the cytosol. 4,5-dihydroxy-2,3-pentanedione cyclization (spontaneous), spontaneous (no gene).
- H2O + (2R,4S)-2-methyl-2,4-dihydroxydihydrofuran-3-one -> (2R,4S)-2-methyl-2,3,3,4-tetrahydroxytetrahydrofuran in the cytosol. (2R,4S)-2-methyl-2,3,3,4-tetrahydroxytetrahydrofuran synthesis (spontaneous), spontaneous (no gene).
- 5-Methyltetrahydrofolate + L-Homocysteine -> H+ + L-Methionine + 5,6,7,8-Tetrahydrofolate in the cytosol. Methionine synthase (EC 2.1.1.13), encoded by WP_079216465.1 or WP_079217909.1.
- ATP + H2O + L-Methionine -> S-Adenosyl-L-methionine + Phosphate + Diphosphate in the cytosol. Methionine adenosyltransferase (EC 2.5.1.6), encoded by WP_079217961.1.
- S-Adenosyl-L-methionine + Cytosine <-> 5-Methylcytosine + S-Adenosyl-L-homocysteine + H+ in the cytosol. Cytosine 5 methyltransferase (EC 2.1.1.37), no gene assigned.
- Hydrogen peroxide + L-Methionine -> H2O + L-Methionine Sulfoxide in the cytosol. Methionine oxidation (spontaneous), spontaneous (no gene).
- L-Methionine Sulfoxide + Reduced thioredoxin -> H2O + L-Methionine + Oxidized thioredoxin in the cytosol. L-methionine-S-oxide reductase (EC 1.8.4.13, 1.8.4.14), encoded by WP_050469112.1 or WP_079219206.1 or (WP_050469112.1 and WP_079219206.1).
- Hydrogen peroxide + L-Methionine -> H2O + L-methionine-R-sulfoxide in the cytosol. Methionine oxidation 2 (spontaneous), spontaneous (no gene).
- L-methionine-R-sulfoxide + Reduced thioredoxin -> H2O + L-Methionine + Oxidized thioredoxin in the cytosol. L-methionine-R-sulfoxide reductase (EC 1.8.4.14), encoded by WP_050469112.1 or WP_079215045.1 or WP_079219206.1 or (WP_050469112.1 and WP_079215045.1).
- L-Homocysteine + 5 Methyltetrahydropteroyltri L glutamate C25H36N8O12 <-> Tetrahydropteroyltri L glutamate C24H34N8O12 + L-Methionine in the cytosol. MS_1, encoded by WP_079216093.1.
- Hydrogen sulfide + O-Succinyl-L-homoserine <-> H+ + L-Homocysteine + Succinate in the cytosol. O-succinylhomoserine lyase (H2S) (EC 2.5.1.-, 2.5.1.48), encoded by WP_079218524.1.
- Acetyl-CoA + L-Homoserine -> O Acetyl L homoserine + CoA in the cytosol. Homoserine O trans acetylase (EC 2.3.1.31), encoded by WP_079216352.1 or (WP_079217294.1 and WP_079217295.1).
- O Acetyl L homoserine + Hydrogen sulfide -> Acetate + H+ + L-Homocysteine in the cytosol. O acetylhomoserine  thiol  lyase (EC 2.5.1.49), encoded by WP_079215702.1 or WP_079218524.1.

Subsystem: Methionine Metabolism